AGORA 1.03 Brevundimonas diminuta 470-4: Terpenoid backbone biosynthesis
Organism: Brevundimonas diminuta 470-4
13 reactions and 6 genes.

- Glyceraldehyde 3-phosphate + H+ + pyruvate → CO2 + 1-deoxy-D-xylulose 5-phosphate in the cytosol. 1-deoxy-D-xylulose 5-phosphate synthase (EC 2.2.1.7), encoded by 1035191.3.peg.898.
- 1-deoxy-D-xylulose 5-phosphate + H+ + NADPH ⇌ 2-C-methyl-D-erythritol 4-phosphate + NADP+ in the cytosol. 1-deoxy-D-xylulose reductoisomerase, reversible, encoded by g.29103.CDS.1988.
- 2-C-methyl-D-erythritol 4-phosphate + CTP + H+ → 4-(cytidine 5-diphospho)-2-C-methyl-D-erythritol + Diphosphate in the cytosol. 2-C-methyl-D-erythritol 4-phosphate cytidylyltransferase (EC 2.7.7.60), encoded by g.29103.CDS.2522.
- 4-(cytidine 5-diphospho)-2-C-methyl-D-erythritol + ATP → 2-phospho-4-(cytidine 5-diphospho)-2-C-methyl-D-erythritol + ADP + H+ in the cytosol. 4-(cytidine 5-diphospho)-2-C-methyl-D-erythritol kinase (EC 2.7.1.148), encoded by g.29103.CDS.2109.
- 2-phospho-4-(cytidine 5-diphospho)-2-C-methyl-D-erythritol → 2-C-methyl-D-erythritol 2,4-cyclodiphosphate + CMP in the cytosol. 2-C-methyl-D-erythritol 2,4-cyclodiphosphate synthase (EC 4.6.1.12), encoded by g.29103.CDS.2522.
- 2-C-methyl-D-erythritol 2,4-cyclodiphosphate + NADH → 1-hydroxy-2-methyl-2-(E)-butenyl 4-diphosphate + H2O + NAD+ in the cytosol. 2C-methyl-D-erythritol 2,4 cyclodiphosphate dehydratase, encoded by g.29103.CDS.1455.
- 1-hydroxy-2-methyl-2-(E)-butenyl 4-diphosphate + H+ + NADH → Dimethylallyl diphosphate + H2O + NAD+ in the cytosol. 1-hydroxy-2-methyl-2-(E)-butenyl 4-diphosphate reductase (dmpp) (EC 1.17.1.2), encoded by g.29103.CDS.2505.
- 1-hydroxy-2-methyl-2-(E)-butenyl 4-diphosphate + H+ + NADPH ⇌ Dimethylallyl diphosphate + H2O + NADP+ in the cytosol. 4-hydroxy-3-methylbut-2-enyl diphosphate reductase (NADP), reversible, encoded by g.29103.CDS.2505.
- 1-hydroxy-2-methyl-2-(E)-butenyl 4-diphosphate + H+ + NADH → H2O + Isopentenyl diphosphate + NAD+ in the cytosol. 1-hydroxy-2-methyl-2-(E)-butenyl 4-diphosphate reductase (ipdp) (EC 1.17.1.2), encoded by g.29103.CDS.2505.
- all-trans-Heptaprenyl diphosphate + Isopentenyl diphosphate → all-trans-Octaprenyl diphosphate + Diphosphate in the cytosol. all-trans-Heptaprenyltransferase, encoded by unknown gene.
- all-trans-Hexaprenyl diphosphate + Isopentenyl diphosphate → all-trans-Heptaprenyl diphosphate + Diphosphate in the cytosol. trans-hexaprenyltranstransferase (EC 2.5.1.-), encoded by unknown gene.
- Farnesyl diphosphate + 3 Isopentenyl diphosphate → all-trans-Hexaprenyl diphosphate + 3 Diphosphate in the cytosol. Hexaprenyl-pyrophosphate-synthase, encoded by unknown gene.
- 1-hydroxy-2-methyl-2-(E)-butenyl 4-diphosphate + H+ + NADPH → H2O + Isopentenyl diphosphate + NADP+ in the cytosol. isopentenyl-diphosphateNAD(P)+ oxidoreductase, encoded by g.29103.CDS.2505.